Thiamine metabolism in Pseudomonas fluorescens (strain Pf0-1)
Subsystem of Path2Models BMID000000141144, a genome-scale metabolic model of Pseudomonas fluorescens (strain Pf0-1). It holds 12 reactions and 13 genes.
The model assigns no subsystems; reactions are grouped by the KEGG pathway of their KEGG reaction, so a group may be only a fragment of its pathway. Arrows are two-way because the pipeline did not curate directions.

reaction | equation | compartment | EC | gene rule | PMID
glycine oxidase | 2-iminoacetate <-> glycine | intracellular | 1.4.3.19 | Pfl01_4841 | -
L-cysteine:[ThiI] sulfurtransferase | L-cysteine zwitterion + [Enzyme]-cysteine <-> L-alanine zwitterion + [Enzyme]-S-sulfanylcysteine | intracellular | 2.8.1.7 | Pfl01_3912 or Pfl01_4612 | -
R07461 | [Enzyme]-S-sulfanylcysteine + C15813 <-> C15814 | intracellular | - | Pfl01_0346 | -
ATP:4-amino-2-methyl-5-phosphomethylpyrimidine phosphotransferase | 2-Methyl-4-amino-5-hydroxymethylpyrimidine diphosphate + ADP <-> ATP + 4-amino-2-methyl-5-phosphonatomethylpyrimidine(2-) | intracellular | 2.7.4.7 | Pfl01_4945 or MetaCyc_GJBD_5024_MONOMER | -
ATP:4-amino-5-hydroxymethyl-2-methylpyrimidine 5-phosphotransferase | H(+) + ADP + 4-amino-2-methyl-5-phosphonatomethylpyrimidine(2-) <-> ATP + 4-amino-5-hydroxymethyl-2-methylpyrimidine | intracellular | 2.7.1.49 | Pfl01_4945 or MetaCyc_GJBD_5024_MONOMER | -
R03472 | 4-amino-5-hydroxymethyl-2-methylpyrimidine <-> 5-amino-1-(5-phosphonato-D-ribosyl)imidazol-3-ium | intracellular | - | Pfl01_0492 | -
2-methyl-4-amino-5-hydroxymethylpyrimidine-diphosphate:4-methyl-5-(2-phosphoethyl)-thiazole 2-methyl-4-aminopyridine-5-methenyltransferase | H(+) + 2-Methyl-4-amino-5-hydroxymethylpyrimidine diphosphate + 4-methyl-5-(2-phosphonatooxyethyl)thiazole(2-) <-> diphosphate(3-) + thiamine(1+) monophosphate(2-) | intracellular | 2.5.1.3 | Pfl01_4946 or MetaCyc_GJBD_5025_MONOMER | -
ATP:thiamin-phosphate phosphotransferase | ATP + thiamine(1+) monophosphate(2-) <-> ADP + Thiamine diphosphate | intracellular | 2.7.4.16 | Pfl01_5014 or MetaCyc_GJBD_5093_MONOMER | -
Thiamin diphosphate phosphohydrolase | H2O + Thiamine diphosphate <-> H(+) + thiamine(1+) monophosphate(2-) + phosphate | intracellular | 3.6.1.15 | Pfl01_5014 | -
1-Deoxy-D-xylulose-5-phosphate pyruvate-lyase (carboxylating) | H(+) + pyruvate + D-glyceraldehyde 3-phosphate <-> CO(2) + 1-deoxy-D-xylulose 5-phosphate(2-) | intracellular | 2.2.1.7 | Pfl01_5007 or MetaCyc_GJBD_5086_MONOMER | -
2-(2-carboxy-4-methylthiazol-5-yl)ethyl phosphate isomerase | 2-(2-carboxy-4-methylthiazol-5-yl)ethyl phosphate <-> (R,Z)- 2-(2-carboxy-4-methylthiazol-5(2H)-ylidene)ethyl phosphate | intracellular | 5.3.99.10 | - | -
ATP:4-methyl-5-(2-hydroxyethyl)-thiazole 2-phosphotransferase | H(+) + ADP + 4-methyl-5-(2-phosphonatooxyethyl)thiazole(2-) <-> ATP + 5-(2-hydroxyethyl)-4-methylthiazole | intracellular | 2.7.1.50 | MetaCyc_GJBD_5025_MONOMER | -

Genes: Pfl01_5014, MetaCyc_GJBD_5093_MONOMER, Pfl01_4841, Pfl01_0346, Pfl01_3912, Pfl01_4612, Pfl01_0492, Pfl01_4945, MetaCyc_GJBD_5024_MONOMER, Pfl01_4946, MetaCyc_GJBD_5025_MONOMER, Pfl01_5007, MetaCyc_GJBD_5086_MONOMER